bin1 (pavan-kumar-s/community_modelling): genome-scale metabolic model of an organism or community that the file does not name (continued)
- sterculate biosynthesis: 5, 1
- NADH to fumarate electron transfer: 5, 4
- hydrogen to fumarate electron transfer: 5, 4
- superoxide radicals degradation: 4, 4
- PWY2: 4, 3
- pyruvate fermentation to acetoin III: 4, 8
- acetaldehyde biosynthesis II: 4, 8
- choline degradation II: 4, 1
- PWY1: 4, 2
- nitric oxide biosynthesis I (plants): 4, 1
- NAD salvage pathway IV (from nicotinamide riboside): 4, 2
- Dummy subsystem: 4, 4
- S-adenosyl-L-methionine cycle II: 4, 4
- spermidine biosynthesis I: 4, 2
- PWY-5386-1: 4, 6
- C4 photosynthetic carbon assimilation cycle, NADP-ME type: 4, 6
- L-carnitine degradation III: 4, 26
- L-threonine degradation I: 4, 8
- 2-aminoethylphosphonate degradation I: 4, 3
- 2-hydroxypenta-2,4-dienoate degradation: 4, 2
- L-threonine degradation IV: 4, 2
- L-lysine fermentation to acetate and butanoate: 4, 13
- cis-genanyl-CoA degradation: 4, 1
- nitrate reduction VI (assimilatory): 4, 6
- nitrate reduction II (assimilatory): 4, 9
- ammonia assimilation cycle II: 4, 2
- D-glucarate degradation II: 4, 17
- heme b biosynthesis II (oxygen-independent): 4, 4
- poly(3-O-beta-D-glucopyranosyl-N-acetylgalactosamine 1-phosphate) wall teichoic acid biosynthesis: 4, 2
- 6-hydroxymethyl-dihydropterin diphosphate biosynthesis III (Chlamydia): 4, 2
- itaconate degradation: 4, 2
- D-xylose degradation IV: 4, 4
- trans-4-hydroxy-L-proline degradation I: 4, 7
- L-homoserine biosynthesis: 4, 3
- norspermidine biosynthesis: 4, 5
- sulfate activation for sulfonation: 4, 3
- formaldehyde oxidation II (glutathione-dependent): 4, 2
- assimilatory sulfate reduction III: 4, 4
- urea cycle: 4, 3
- L-cysteine biosynthesis VII (from S-sulfo-L-cysteine): 4, 2
- S-methyl-L-methionine cycle: 4, 2
- dimethylsulfoniopropanoate biosynthesis I (Wollastonia): 4, 18
- dimethylsulfoniopropanoate biosynthesis II (Spartina): 4, 18
- seleno-amino acid detoxification and volatilization III: 4, 3
- L-methionine degradation II: 4, 3
- dimethyl sulfide biosynthesis from methionine: 4, 3
- indole-3-acetate biosynthesis VI (bacteria): 4, 2
- L-tyrosine biosynthesis I: 4, 4
- coumarins biosynthesis (engineered): 4, 2
- coenzyme B biosynthesis: 4, 3
- traumatin and (Z)-3-hexen-1-yl acetate biosynthesis: 4, 6
- detoxification of reactive carbonyls in chloroplasts: 4, 6
- ethylene glycol biosynthesis (engineered): 4, 6
- N-acetylglucosamine degradation I: 4, 3
- sucrose biosynthesis III: 4, 1
- mannitol biosynthesis: 4, 2
- ammonia oxidation II (anaerobic): 4, 1
- nitrite-dependent anaerobic methane oxidation: 4, 1
- L-cysteine biosynthesis IX (Trichomonas vaginalis): 4, 4
- sedoheptulose bisphosphate bypass: 4, 1
- 5-aminoimidazole ribonucleotide biosynthesis II: 4, 3
- L-alanine biosynthesis I: 4, 4
- trans, trans-farnesyl diphosphate biosynthesis: 4, 3
- all-trans-farnesol biosynthesis: 4, 3
- bisabolene biosynthesis (engineered): 4, 3
- L-histidine degradation I: 4, 4
- phosphopantothenate biosynthesis III (archaebacteria): 4, 3
- D-arabinose degradation I: 4, 16
- beta-D-glucuronide and D-glucuronate degradation: 4, 1
- CMP-3-deoxy-D-manno-octulosonate biosynthesis: 4, 5
- shikimate degradation I: 4, 4
- L-lactaldehyde degradation (anaerobic): 4, 3
- L-lyxose degradation: 4, 6
- L-lysine degradation II (L-pipecolate pathway): 4, 4
- glycine betaine biosynthesis I (Gram-negative bacteria): 4, 17
- choline degradation I: 4, 17
- 2,4,5-trichlorophenoxyacetate degradation: 4, 16
- 4-hydroxyacetophenone degradation: 4, 16
- gibberellin inactivation I (2beta-hydroxylation): 4, 1
- factor 430 biosynthesis: 4, 2
- cob(II)yrinate a,c-diamide biosynthesis I (early cobalt insertion): 4, 2
- cyanate degradation: 4, 2
- geraniol and geranial biosynthesis: 4, 1
- L-rhamnose degradation III: 4, 2
- S-methyl-5-thio-alpha-D-ribose 1-phosphate degradation III: 4, 3
- zymosterol biosynthesis: 4, 1
- phenyl adenosylcobamide biosynthesis from adenosylcobinamide-GDP: 4, 2
- 4-methylphenyl adenosylcobamide biosynthesis from adenosylcobinamide-GDP: 4, 2
- adenosylcobalamin biosynthesis from adenosylcobinamide-GDP II: 4, 2
- adenosylcobalamin salvage from cobalamin: 4, 1
- cobalamin salvage (eukaryotic): 4, 1
- capsanthin and capsorubin biosynthesis: 4, 1
- violaxanthin, antheraxanthin and zeaxanthin interconversion: 4, 1
- choline biosynthesis III: 4, 0
- diacylglycerol biosynthesis (PUFA enrichment in oilseed): 4, 0
- ricinoleate biosynthesis: 4, 0
- polymyxin resistance: 4, 3
- heptadecane biosynthesis: 4, 1
- alkane biosynthesis I: 4, 1
- BAI-PWY: 4, 3
- methanol oxidation to formaldehyde IV: 3, 2
- fructan biosynthesis: 3, 1
- tetrapyrrole biosynthesis II (from glycine): 3, 5
- ATP biosynthesis: 3, 83
- molybdenum cofactor biosynthesis: 3, 91
- ethylene biosynthesis III (microbes): 3, 4
- coenzyme A biosynthesis II (eukaryotic): 3, 4
- polyphosphate metabolism: 3, 4
- ginkgotoxin biosynthesis: 3, 1
- ethylene biosynthesis I (plants): 3, 2
- lactate biosynthesis (archaea): 3, 15
- reductive monocarboxylic acid cycle: 3, 3
- methylgallate degradation: 3, 5
- L-serine degradation: 3, 4
- 2-deoxy-D-ribose degradation I: 3, 2
- sulfolactate degradation II: 3, 3
- tetracenomycin C biosynthesis: 3, 2
- acetate conversion to acetyl-CoA: 3, 1
- lupulone and humulone biosynthesis: 3, 1
- colupulone and cohumulone biosynthesis: 3, 1
- adlupulone and adhumulone biosynthesis: 3, 1
- pyruvate fermentation to acetone: 3, 11
- ketolysis: 3, 11
- isopropanol biosynthesis (engineered): 3, 11
- 2-deoxy-D-ribose degradation II: 3, 12
- L-alanine degradation II (to D-lactate): 3, 3
- L-glutamate biosynthesis I: 3, 10
- L-glutamine biosynthesis I: 3, 1
- L-asparagine biosynthesis I: 3, 6
- glutaminyl-tRNAgln biosynthesis via transamidation: 3, 6
- D-galactarate degradation II: 3, 17
- L-asparagine degradation II: 3, 1
- mycolyl-arabinogalactan-peptidoglycan complex biosynthesis: 3, 1
- UDP-alpha-D-galactose biosynthesis: 3, 1
- trehalose degradation IV: 3, 3
- citrate degradation: 3, 2
- L-threonine degradation II: 3, 4
- UDP-N-acetyl-alpha-D-mannosaminouronate biosynthesis: 3, 1
- ectoine biosynthesis: 3, 4
- dipicolinate biosynthesis: 3, 4
- assimilatory sulfate reduction II: 3, 3
- 5,6-dimethylbenzimidazole biosynthesis I (aerobic): 3, 5
- thiamine diphosphate biosynthesis II (Bacillus): 3, 2
- thiamine diphosphate biosynthesis I (E. coli): 3, 2
- ascorbate glutathione cycle: 3, 1
- ascorbate recycling (cytosolic): 3, 1
- L-tryptophan degradation VIII (to tryptophol): 3, 2
- indole-3-acetate biosynthesis II: 3, 2
- L-tyrosine degradation IV (to 4-methylphenol): 3, 4
- L-tyrosine degradation I: 3, 3
- L-phenylalanine biosynthesis II: 3, 2
- L-histidine degradation V: 3, 2
- avenanthramide biosynthesis: 3, 2
- beta-alanine degradation I: 3, 7
- 1,2-dichloroethane degradation: 3, 21
- 4-aminobutanoate degradation I: 3, 16
- nicotine degradation I (pyridine pathway): 3, 15
- 4-aminobutanoate degradation II: 3, 15
- (S)-reticuline biosynthesis II: 3, 12
- D-sorbitol degradation I: 3, 4
- sucrose degradation VII (sucrose 3-dehydrogenase): 3, 4
- sucrose degradation I (sucrose phosphotransferase): 3, 4
- CMP-legionaminate biosynthesis I: 3, 2
- PWY3O-1743: 3, 4
- beta-(1,4)-mannan degradation: 3, 3
- beta-1,4-D-mannosyl-N-acetyl-D-glucosamine degradation: 3, 3
- L-cysteine degradation III: 3, 3
- putrescine degradation V: 3, 20
- 2,4-dinitrotoluene degradation: 3, 13
- pyruvate fermentation to propanoate II (acrylate pathway): 3, 1
- formate assimilation into 5,10-methylenetetrahydrofolate: 3, 1
- formaldehyde oxidation VII (THF pathway): 3, 2
- glycine betaine degradation II (mammalian): 3, 2
- aliphatic glucosinolate biosynthesis, side chain elongation cycle: 3, 3
- ribose phosphorylation: 3, 2
- D-galactonate degradation: 3, 6
- D-glucosaminate degradation: 3, 5
- lactose and galactose degradation I: 3, 9
- L-leucine degradation IV (Stickland reaction): 3, 2
- L-valine degradation III (oxidative Stickland reaction): 3, 2
- PWY-8184: 3, 2
- L-leucine degradation V (oxidative Stickland reaction): 3, 2
- mono-trans, poly-cis decaprenyl phosphate biosynthesis: 3, 2
- L-histidine degradation VI: 3, 3
- L-histidine degradation II: 3, 3
- 4-hydroxymandelate degradation: 3, 16
- 4-coumarate degradation (aerobic): 3, 4
- L-serine biosynthesis II: 3, 4
- S-methyl-5'-thioadenosine degradation I: 3, 2
- D-xylose degradation II: 3, 6
- L-threonine biosynthesis: 3, 2
- D-glucuronate degradation I: 3, 2
- 2,3-dihydroxybenzoate biosynthesis: 3, 3
- Rapoport-Luebering glycolytic shunt: 3, 3
- ribitol degradation: 3, 2
- CMP-8-amino-3,8-dideoxy-D-manno-octulosonate biosynthesis: 3, 4
- trehalose biosynthesis IV: 3, 2
- stellatic acid biosynthesis: 3, 2
- methylglyoxal degradation I: 3, 2
- N-acetylneuraminate and N-acetylmannosamine degradation II: 3, 1
- phosphatidylcholine biosynthesis III: 3, 1
- phosphatidylcholine biosynthesis IV: 3, 1
- betalamic acid biosynthesis: 3, 1
- retinoate biosynthesis I: 3, 14
- dTDP-D-desosamine biosynthesis: 3, 3
- dTDP-N-acetylthomosamine biosynthesis: 3, 3
- dTDP-N-acetylviosamine biosynthesis: 3, 3
- cyanide detoxification I: 3, 1
- cyanide degradation: 3, 1
- phosphopantothenate biosynthesis II: 3, 1
- gamma-hexachlorocyclohexane degradation: 3, 15
- resorcinol degradation: 3, 15
- 2,4,6-trichlorophenol degradation: 3, 15
- 4-aminophenol degradation: 3, 15
- gamma-resorcylate degradation II: 3, 15
- gamma-resorcylate degradation I: 3, 15
- L-lysine degradation VI: 3, 3
- biotin biosynthesis from 8-amino-7-oxononanoate I: 3, 4
- cob(II)yrinate a,c-diamide biosynthesis II (late cobalt incorporation): 3, 2
- 3,8-divinyl-chlorophyllide a biosynthesis II (anaerobic): 3, 3
- heme b biosynthesis IV (Gram-positive bacteria): 3, 2
- L-ascorbate degradation I (bacterial, anaerobic): 3, 7
- sinapate ester biosynthesis: 3, 6
- 6-hydroxymethyl-dihydropterin diphosphate biosynthesis II (Methanocaldococcus): 3, 1
- L-selenocysteine biosynthesis I (bacteria): 3, 4
- 2-amino-3-carboxymuconate semialdehyde degradation to glutaryl-CoA: 3, 14
- 2-amino-3-carboxymuconate semialdehyde degradation to 2-hydroxypentadienoate: 3, 14
- indole-3-acetate inactivation IX: 3, 2
- S-methyl-5-thio-alpha-D-ribose 1-phosphate degradation II: 3, 3
- 4-amino-2-methyl-5-diphosphomethylpyrimidine biosynthesis: 3, 2
- vanillin and vanillate degradation II: 3, 4
- parathion degradation: 3, 2
- methyl parathion degradation: 3, 2
- paraoxon degradation: 3, 2
- chlorpyrifos degradation: 3, 2
- two-component alkanesulfonate monooxygenase: 3, 4
- menaquinol-8 biosynthesis: 3, 2
- menaquinol-9 biosynthesis: 3, 2
- menaquinol-6 biosynthesis: 3, 2
- menaquinol-4 biosynthesis I: 3, 2
- thioredoxin pathway: 3, 1
- biotin-carboxyl carrier protein assembly: 3, 3
- NADH to cytochrome bd oxidase electron transfer II: 3, 24
- glutathione-glutaredoxin redox reactions: 3, 0
- citrate lyase activation: 3, 4
- lipoate biosynthesis and incorporation II: 3, 0
- lipoate salvage I: 3, 0
- lipoate salvage II: 3, 0
- pyruvate to cytochrome bd oxidase electron transfer: 3, 8
- glycolate and glyoxylate degradation I: 2, 5
- alkylnitronates degradation: 2, 3
- arsenic detoxification (yeast): 2, 100
- arsenate detoxification III (mycothiol): 2, 100
- oleandomycin activation/inactivation: 2, 76
- arsenate detoxification II: 2, 100
- PI-ABC-TRANS: 2, 86
- NA-F0F1ATPSYN: 2, 78
- NAD biosynthesis III (from nicotinamide): 2, 2
- flavin biosynthesis IV (mammalian): 2, 1
- L-methionine degradation I (to L-homocysteine): 2, 1
- 2'-deoxymugineic acid phytosiderophore biosynthesis: 2, 1
- S-adenosyl-L-methionine biosynthesis: 2, 1
- spermine biosynthesis: 2, 2
- spermidine biosynthesis III: 2, 6
- adenosine nucleotides degradation III: 2, 1
- L-lactaldehyde degradation (aerobic): 2, 14
- methylglyoxal degradation VII: 2, 16
- L-malate degradation II: 2, 5
- triethylamine degradation: 2, 1
- sulfoacetaldehyde degradation IV: 2, 1
- acetate and ATP formation from acetyl-CoA II: 2, 1
- methanogenesis from acetate: 2, 3
- acetate and ATP formation from acetyl-CoA I: 2, 3
- sulfoacetaldehyde degradation I: 2, 2
- pyruvate fermentation to acetate II: 2, 3
- acetoacetate degradation (to acetyl CoA): 2, 10
- polyhydroxybutanoate biosynthesis: 2, 10
- L-glutamate biosynthesis II: 2, 5
- L-glutamate degradation X: 2, 5
- 5-oxo-L-proline metabolism: 2, 2
- L-glutamine degradation I: 2, 5
- PWY-8189: 2, 2
- L-arabinose degradation III: 2, 16
- D-galacturonate degradation II: 2, 15
- D-glucuronate degradation II: 2, 15
- teichuronic acid biosynthesis (B. subtilis 168): 2, 2
- 3-dehydroquinate biosynthesis II (archaea): 2, 3
- spermidine biosynthesis II: 2, 3
- grixazone biosynthesis: 2, 3
- L-methionine biosynthesis IV: 2, 3
- PWY-6559-2: 2, 3
- L-glutamate degradation IX (via 4-aminobutanoate): 2, 2
- glutathione biosynthesis: 2, 3
- ophthalmate biosynthesis: 2, 3
- arginomycin biosynthesis: 2, 1
- blasticidin S biosynthesis: 2, 1
- dissimilatory sulfate reduction I (to hydrogen sufide)): 2, 2
- sulfite oxidation III: 2, 2
- selenate reduction: 2, 2
- putrescine biosynthesis III: 2, 1
- L-ornithine degradation II (Stickland reaction): 2, 1
- L-arginine degradation IV (arginine decarboxylase/agmatine deiminase pathway): 2, 6
- L-arginine degradation III (arginine decarboxylase/agmatinase pathway): 2, 6
- putrescine biosynthesis I: 2, 6
- putrescine biosynthesis II: 2, 6
- vancomycin resistance II: 2, 1
- betanidin degradation: 2, 2
- matairesinol biosynthesis: 2, 2
- sesamin biosynthesis: 2, 2
- justicidin B biosynthesis: 2, 2
- baicalein degradation (hydrogen peroxide detoxification): 2, 2
- luteolin triglucuronide degradation: 2, 2
- thiamine salvage I: 2, 2
- L-ascorbate degradation III: 2, 0
- seleno-amino acid detoxification and volatilization II: 2, 1
- L-tyrosine degradation II: 2, 2
- 4-hydroxyphenylpyruvate biosynthesis: 2, 2
- atromentin biosynthesis: 2, 2
- naringenin biosynthesis (engineered): 2, 1
- pyruvate fermentation to lactate: 2, 0
- vancomycin resistance I: 2, 2
- methanofuran biosynthesis: 2, 0
- hydroxycinnamic acid tyramine amides biosynthesis: 2, 0
- octopamine biosynthesis: 2, 0
- Amaryllidacea alkaloids biosynthesis: 2, 0
- glycine biosynthesis IV: 2, 1
- mannitol degradation I: 2, 3
- chitin degradation I (archaea): 2, 1
- D-mannose degradation I: 2, 1
- urea degradation I: 2, 1
- 2-nitrobenzoate degradation II: 2, 2
- anthranilate degradation I (aerobic): 2, 2
- 3-oxoadipate degradation: 2, 10
- PWY3: 2, 2
- glycine biosynthesis I: 2, 1
- acridone alkaloid biosynthesis: 2, 4
- 4-hydroxy-2(1H)-quinolone biosynthesis: 2, 4
- glycerol degradation II: 2, 3
- glycerol degradation V: 2, 5
- PRPP biosynthesis: 2, 1
- L-glucose degradation: 2, 5
- galactitol degradation: 2, 4
- canavanine biosynthesis: 2, 2
- guanine and guanosine salvage III: 2, 1
- spermine and spermidine degradation II: 2, 2
- 4-hydroxybenzoate biosynthesis IV (plants): 2, 15
- polybrominated dihydroxylated diphenyl ethers biosynthesis: 2, 2
- spongiadioxin C biosynthesis: 2, 2
- mevalonate degradation: 2, 0
- S-methyl-5'-thioadenosine degradation II: 2, 1
- aminopropanol phosphate biosynthesis II: 2, 4
- 2,3-dihydroxybenzoate degradation: 2, 12
- alginate degradation: 2, 2
- petrobactin biosynthesis: 2, 2
- shikimate degradation II: 2, 2
- D-arabitol degradation: 2, 4
- tetrahydrofolate salvage from 5,10-methenyltetrahydrofolate: 2, 2
- 4-aminobenzoate biosynthesis: 2, 5
- nicotinate degradation III: 2, 2
- L-carnitine biosynthesis: 2, 16
- vicianin bioactivation: 2, 1
- caffeine degradation III (bacteria, via demethylation): 2, 1
- theophylline degradation: 2, 1
- 3-dehydroquinate biosynthesis I: 2, 4
- chlorogenic acid biosynthesis I: 2, 1
- curcuminoid biosynthesis: 2, 1
- scopoletin biosynthesis: 2, 1
- phenylpropanoids methylation (ice plant): 2, 1
- L-arginine degradation VIII (arginine oxidase pathway): 2, 14
- L-arginine degradation IX (arginine:pyruvate transaminase pathway): 2, 14
- methyl phomopsenoate biosynthesis: 2, 2
- fructose degradation: 2, 2
- L-lysine degradation IV: 2, 7
- cyclohexanol degradation: 2, 16
- fucose degradation: 2, 2
- L-lysine degradation III: 2, 21
- dTDP-L-rhamnose biosynthesis: 2, 2
- dTDP-D-forosamine biosynthesis: 2, 2
- dTDP-3-acetamido-alpha-D-fucose biosynthesis: 2, 2
- dTDP-D-olivose, dTDP-D-oliose and dTDP-D-mycarose biosynthesis: 2, 2
- dTDP-L-olivose biosynthesis: 2, 2
- dTDP-L-mycarose biosynthesis: 2, 2
- dTDP-L-megosamine biosynthesis: 2, 2
- dTDP-4-O-demethyl-beta-L-noviose biosynthesis: 2, 2
- dTDP-D-beta-fucofuranose biosynthesis: 2, 2
- dTDP-3-acetamido-3,6-dideoxy-alpha-D-glucose biosynthesis: 2, 2
- dTDP-6-deoxy-alpha-D-allose biosynthesis: 2, 2
- dTDP-alpha-D-mycaminose biosynthesis: 2, 2
- dTDP-beta-L-4-epi-vancosamine biosynthesis: 2, 2
- dTDP-beta-L-digitoxose biosynthesis: 2, 2
- dTDP-D-ravidosamine and dTDP-4-acetyl-D-ravidosamine biosynthesis: 2, 2
- dTDP-L-daunosamine biosynthesis: 2, 2
- glycerol degradation III: 2, 3
- allantoin degradation to ureidoglycolate II (ammonia producing): 2, 1
- glycine betaine biosynthesis III (plants): 2, 17
- glycine betaine biosynthesis II (Gram-positive bacteria): 2, 17
- beta-alanine biosynthesis IV: 2, 17
- CMP-N-acetylneuraminate biosynthesis I (eukaryotes): 2, 1
- biotin biosynthesis from 8-amino-7-oxononanoate II: 2, 3
- biotin biosynthesis from 8-amino-7-oxononanoate III: 2, 3
- thiamine diphosphate biosynthesis III (Staphylococcus): 2, 1
- thiamine diphosphate biosynthesis IV (eukaryotes): 2, 1
- phytate degradation II: 2, 3
- D-myo-inositol (1,3,4)-trisphosphate biosynthesis: 2, 3
- CDP-4-dehydro-3,6-dideoxy-D-glucose biosynthesis: 2, 0
- hydroxymethylpyrimidine salvage: 2, 1
- 6-hydroxymethyl-dihydropterin diphosphate biosynthesis V (Pyrococcus): 2, 1
- morphine biosynthesis: 2, 1
- L-selenocysteine biosynthesis II (archaea and eukaryotes): 2, 2
- 4-nitrotoluene degradation II: 2, 13
- 4-chloronitrobenzene degradation: 2, 13
- 2-aminophenol degradation: 2, 13
- anthranilate degradation II (aerobic): 2, 1
- coenzyme B/coenzyme M regeneration I (methanophenazine-dependent): 2, 1
- Kdo transfer to lipid IVA I: 2, 4
- Kdo transfer to lipid IVA (P. putida): 2, 4
- proline to cytochrome bo oxidase electron transfer: 2, 15
- (5R)-carbapenem carboxylate biosynthesis: 2, 15
- 4-toluenesulfonate degradation I: 2, 9
- 2-chloroacrylate degradation I: 2, 0
- formaldehyde oxidation III (mycothiol-dependent): 2, 1
- formaldehyde oxidation V (bacillithiol-dependent): 2, 1
- PYR-TO-BUT-NADPH: 2, 4
- L-sorbose degradation: 2, 3
- D-sorbitol degradation II: 2, 3
- plastoquinol-9 biosynthesis II: 2, 1
- chlorophyll a degradation I: 2, 2
- chlorophyll a degradation II: 2, 2
- chlorophyll a degradation III: 2, 2
- 4-coumarate degradation (anaerobic): 2, 3
- vanillin and vanillate degradation I: 2, 3
- trans-caffeate degradation (aerobic): 2, 3
- rhizobactin 1021 biosynthesis: 2, 2
- baumannoferrin biosynthesis: 2, 2
- protein S-nitrosylation and denitrosylation: 2, 1
- nonaprenyl diphosphate biosynthesis I: 2, 1
- uracil degradation III: 2, 3
- pyrroloquinoline quinone biosynthesis: 2, 1
- putrescine degradation II: 2, 2
- candicidin biosynthesis: 2, 2
- palmitoleate biosynthesis IV (fungi and animals): 2, 3
- monoacylglycerol metabolism (yeast): 2, 1
- acyl carrier protein metabolism: 2, 2
- FD-NADH-OXIDO: 2, 2
- nitrate reduction VIIIb (dissimilatory): 2, 27
- mRNA capping I: 2, 2
- demethylmenaquinol-9 biosynthesis: 2, 1
- demethylmenaquinol-8 biosynthesis I: 2, 1
- demethylmenaquinol-6 biosynthesis I: 2, 1
- demethylmenaquinol-4 biosynthesis: 2, 1
- glycogen biosynthesis II (from UDP-D-Glucose): 2, 1
- malonate degradation I (biotin-independent): 2, 3
- bile acid 7alpha-dehydroxylation: 2, 2
- coumestrol biosynthesis: 2, 1
- daidzin and daidzein degradation: 2, 1
- [2Fe-2S] iron-sulfur cluster biosynthesis: 2, 3
- bis(guanylyl molybdopterin) cofactor sulfurylation: 2, 3
- cytidylyl molybdenum cofactor sulfurylation: 2, 3
- bile acid 7beta-dehydroxylation: 2, 1
- BACTERIOFERRITIN-PWY: 1, 2
- arsenite oxidation I (respiratory): 1, 1
- dipyrromethane cofactor biosynthesis: 1, 2
- iron reduction and absorption: 1, 0
- L-glutamate biosynthesis IV: 1, 5
- L-glutamine degradation II: 1, 4
- carbon tetrachloride degradation II: 1, 4
- adenine and adenosine salvage VI: 1, 0
- acetyl-CoA biosynthesis II (NADP-dependent pyruvate dehydrogenase): 1, 1
- D-malate degradation: 1, 2
- D-serine degradation: 1, 1
- L-glutamate degradation I: 1, 1
- ethene biosynthesis IV (engineered): 1, 1
- L-glutamate biosynthesis III: 1, 5
- L-alanine degradation III: 1, 1
- L-alanine biosynthesis II: 1, 1
- trans-4-hydroxy-L-proline degradation II: 1, 15
- D-arabinose degradation III: 1, 15
- D-xylose degradation III: 1, 15
- L-lyxonate degradation: 1, 15
- D-xylose degradation V: 1, 15
- oxalate degradation IV: 1, 5
- UDP-alpha-D-glucuronate biosynthesis (from UDP-glucose): 1, 1
- glycine degradation (Stickland reaction): 1, 2
- CO2 fixation into oxaloacetate (anaplerotic): 1, 1
- glycine biosynthesis III: 1, 1
- L-alanine degradation I: 1, 2
- ansatrienin biosynthesis: 1, 2
- PWY-8072: 1, 2
- UDP-N-acetyl-D-galactosamine biosynthesis I: 1, 1
- aminopropylcadaverine biosynthesis: 1, 4
- PWY0-1601: 1, 4
- lupanine biosynthesis: 1, 4
- desferrioxamine E biosynthesis: 1, 4
- desferrioxamine B biosynthesis: 1, 4
- bisucaberin biosynthesis: 1, 4
- oxalate degradation III: 1, 2
- glycolate and glyoxylate degradation II: 1, 1
- L-asparagine biosynthesis II: 1, 2
- L-asparagine degradation I: 1, 1
- beta-alanine biosynthesis III: 1, 1
- roseoflavin biosynthesis: 1, 1
- L-arginine degradation VII (arginase 3 pathway): 1, 0
- canavanine degradation: 1, 0
- PWY4: 1, 0
- arginine dependent acid resistance: 1, 5
- D-cycloserine biosynthesis: 1, 2
- N-3-oxalyl-L-2,3-diaminopropanoate biosynthesis: 1, 2
- PWY-8140: 1, 0
- formaldehyde oxidation IV (thiol-independent): 1, 13
- secologanin and strictosidine biosynthesis: 1, 0
- hydroxycinnamic acid serotonin amides biosynthesis: 1, 0
- beta-carboline biosynthesis: 1, 0
- psilocybin biosynthesis: 1, 0
- L-homophenylalanine biosynthesis: 1, 2
- phenylpropanoid biosynthesis, initial reactions: 1, 1
- ephedrine biosynthesis: 1, 1
- trans-cinnamoyl-CoA biosynthesis: 1, 1
- 4-aminobutanoate degradation IV: 1, 15
- N-methylpyrrolidone degradation: 1, 15
- nicotine degradation II (pyrrolidine pathway): 1, 14
- jadomycin biosynthesis: 1, 3
- nitroethane degradation: 1, 1
- thiosulfate oxidation I (to tetrathionate): 1, 2
- homoglutathione biosynthesis: 1, 2
- ergothioneine biosynthesis I (bacteria): 1, 2
- L-cysteine biosynthesis VIII (Thermococcus kodakarensis): 1, 2
- pyrimidine nucleobases salvage I: 1, 1
- type IV lipoteichoic acid biosynthesis (S. pneumoniae): 1, 1
- cell-surface glycoconjugate-linked phosphocholine biosynthesis: 1, 1
- arsenate detoxification V: 1, 3
- histamine biosynthesis: 1, 1
- cannabinoid biosynthesis: 1, 2
- AC-BUT-COATRANS: 1, 3
- myo-inositol degradation II: 1, 2
- aldoxime degradation: 1, 1
- 4-chlorobenzoate degradation: 1, 1
- 4-methylphenol degradation to protocatechuate: 1, 1
- bisphenol A degradation: 1, 1
- 4-hydroxybenzoate biosynthesis II (bacteria): 1, 1
- phenolphthiocerol biosynthesis: 1, 1
- p-HBAD biosynthesis: 1, 1
- polybrominated phenols biosynthesis: 1, 1
- CMP-2-keto-3-deoxy-D-glycero-D-galacto-nononate biosynthesis: 1, 3
- UDP-alpha-D-galacturonate biosynthesis I (from UDP-D-glucuronate): 1, 1
- L-ascorbate biosynthesis V (euglena, D-galacturonate pathway): 1, 1
- L-citrulline degradation: 1, 1
- S-methyl-5'-thioadenosine degradation IV: 1, 1
- UDP-beta-L-arabinose biosynthesis I (from UDP-alpha-D-xylose): 1, 1
- D-arabinose degradation II: 1, 1
- succinoglycan biosynthesis: 1, 1
- Salmonella enterica serotype O:4 O antigen biosynthesis (group B1): 1, 1
- Salmonella enterica serotype O:8 O antigen biosynthesis: 1, 1
- Salmonella enterica serotype O:9 O antigen biosynthesis: 1, 1
- Salmonella enterica serotype O:3,10 O antigen biosynthesis: 1, 1
- Salmonella enterica serotype O:9,46 O antigen biosynthesis: 1, 1
- Salmonella enterica serotype O:2 O antigen biosynthesis: 1, 1
- xylitol degradation: 1, 3
- geranyl diphosphate biosynthesis: 1, 1
- (3S)-linalool biosynthesis: 1, 1
- linalool biosynthesis I: 1, 1
- ipsdienol biosynthesis: 1, 1
- viridicatumtoxin biosynthesis: 1, 1
- (3R)-linalool biosynthesis: 1, 1
- taurine biosynthesis I: 1, 1
- taurine degradation III: 1, 1
- vitamin B6 degradation: 1, 2
- L-tyrosine biosynthesis II: 1, 2
- L-tyrosine biosynthesis III: 1, 2
- bacilysin biosynthesis: 1, 2
- chloramphenicol biosynthesis: 1, 3
- salicylate biosynthesis I: 1, 1
- 3-dimethylallyl-4-hydroxybenzoate biosynthesis: 1, 1
- D-gluconate degradation: 1, 1
- L-idonate degradation: 1, 1
- androgen biosynthesis: 1, 1
- glutathionylspermidine biosynthesis: 1, 1
- thiosulfate disproportionation IV (rhodanese): 1, 1
- sulfide oxidation IV (metazoa): 1, 1
- L-arginine degradation X (arginine monooxygenase pathway): 1, 0
- L-arginine degradation XI: 1, 0
- L-arginine degradation XII: 1, 0
- geranylgeranyl diphosphate biosynthesis: 1, 1
- fusicoccin A biosynthesis: 1, 1
- plaunotol biosynthesis: 1, 1
- paspaline biosynthesis: 1, 1
- brassicicene C biosynthesis: 1, 1
- ophiobolin F biosynthesis: 1, 1
- ferrichrome A biosynthesis: 1, 1
- rutin degradation: 1, 1
- methylglyoxal degradation II: 1, 2
- DIBOA-glucoside biosynthesis: 1, 2
- (S,S)-butanediol degradation: 1, 1
- (S,S)-butanediol biosynthesis: 1, 1
- phenylethylamine degradation II: 1, 16
- styrene degradation: 1, 16
- phenylethanol degradation: 1, 16
- phenylacetate degradation II (anaerobic): 1, 1
- penicillin G and penicillin V biosynthesis: 1, 1
- 3-chlorobenzoate degradation III (via gentisate): 1, 1
- capsiconiate biosynthesis: 1, 2
- gentisate degradation I: 1, 1
- salicylate degradation IV: 1, 1
- gentisate degradation II: 1, 1
- catechol degradation to 2-hydroxypentadienoate II: 1, 11
- protocatechuate degradation III (para-cleavage pathway): 1, 11
- 4-amino-3-hydroxybenzoate degradation: 1, 11
- phenylmercury acetate degradation: 1, 2
- creatinine degradation II: 1, 1
- L-ascorbate biosynthesis III: 1, 4
- 2-keto-L-gulonate biosynthesis: 1, 4
- D-galactose degradation II: 1, 0
- naphthalene degradation (aerobic): 1, 9
- carbaryl degradation: 1, 9
- gallate biosynthesis: 1, 2
- 8-amino-7-oxononanoate biosynthesis III: 1, 3
- 8-amino-7-oxononanoate biosynthesis II: 1, 3
- indolmycin biosynthesis: 1, 0
- chondroitin sulfate degradation I (bacterial): 1, 3
- coumarin metabolism (to melilotic acid): 1, 1
- limonene degradation III (to perillate): 1, 1
- 2-aminoethylphosphonate degradation II: 1, 1
- 2-aminoethylphosphonate biosynthesis: 1, 1
- Kdo transfer to lipid IVA II: 1, 2
- nylon-6 oligomer degradation: 1, 15
- fluoroacetate degradation: 1, 0
- butachlor degradation: 1, 0
- taurine degradation IV: 1, 1
- toluene degradation to benzoyl-CoA (anaerobic): 1, 2
- trimethylamine degradation: 1, 1
- GDP-D-glycero-alpha-D-manno-heptose biosynthesis: 1, 2
- taurine degradation I: 1, 1
- dibenzothiophene desulfurization: 1, 3
- coenzyme M biosynthesis I: 1, 1
- pyoverdine I biosynthesis: 1, 1
- ectoine degradation: 1, 1
- sulfoacetaldehyde degradation II: 1, 5
- nonaprenyl diphosphate biosynthesis II: 1, 1
- 3-methylthiopropanoate biosynthesis: 1, 1
- fatty acid biosynthesis (plant mitochondria): 1, 3
- mupirocin biosynthesis: 1, 3
- bryostatin biosynthesis: 1, 3
- pederin biosynthesis: 1, 3
- L-homocysteine biosynthesis: 1, 2
- L-glutamate biosynthesis V: 1, 1
- 2-oxobutanoate degradation II: 1, 2
- acyl-CoA hydrolysis: 1, 2
- 2-chlorobenzoate degradation: 1, 2
- photosynthesis light reactions: 1, 1
- PYR-ACCOA-FROX: 1, 1
- acyl carrier protein activation: 1, 1
- NADH to cytochrome bo oxidase electron transfer II: 1, 17
- menaquinol-4 biosynthesis II: 1, 17
- sorgoleone biosynthesis: 1, 1
- phosphatidate metabolism, as a signaling molecule: 1, 1
- dhurrin degradation: 1, 1
- starch degradation IV: 1, 1
- queuosine biosynthesis: 1, 1
- queuosine biosynthesis III (queuosine salvage): 1, 1
- L-cysteine biosynthesis II (tRNA-dependent): 1, 1
- cholesterol biosynthesis (plants, early side-chain reductase): 1, 1
- phytosterol biosynthesis (plants): 1, 1
- sterol biosynthesis (methylotrophs): 1, 1
- cholesterol biosynthesis (algae, late side-chain reductase): 1, 1
- lovastatin biosynthesis: 1, 1
- VTC2 cycle: 1, 1
- extended VTC2 cycle: 1, 1
- L-ascorbate biosynthesis I (L-galactose pathway): 1, 1
- lipoate biosynthesis and incorporation I: 1, 1
- lipoate biosynthesis and incorporation III (Bacillus): 1, 1
- lipoate biosynthesis and incorporation (yeast): 1, 1
- Escherichia coli serotype O:86 O antigen biosynthesis: 1, 1
- Escherichia coli serotype O:104 O antigen biosynthesis: 1, 1
- Escherichia coli serotype O:9a O antigen biosynthesis: 1, 1
- 2-O-alpha-mannosyl-D-glycerate degradation: 1, 2
- octaprenyl diphosphate biosynthesis: 1, 1
- pyruvate to cytochrome bo oxidase electron transfer: 1, 1
- malonate decarboxylase activation: 1, 1
- acetoin degradation: 1, 1
- all-trans-decaprenyl diphosphate biosynthesis: 1, 0
- L-malate degradation I: 1, 1
- dehydro-D-arabinono-1,4-lactone biosynthesis: 1, 1
- nitrate reduction III (dissimilatory): 1, 10
- nitrate reduction VIII (dissimilatory): 1, 10
- geranyl acetate biosynthesis: 1, 1
- volatile esters biosynthesis (during fruit ripening): 1, 1
- 4-toluenecarboxylate degradation: 1, 2
- L-carnitine degradation I: 1, 2
- malonate degradation II (biotin-dependent): 1, 1
- tRNA-uridine 2-thiolation and selenation (bacteria): 1, 1
- L-homomethionine biosynthesis: 1, 2
- dimethylsulfoniopropanoate biosynthesis III (algae and phytoplankton): 1, 2
- conversion of succinate to propanoate: 1, 2
- cellulose biosynthesis: 1, 1
- PWY-8120: 1, 1
- urate conversion to allantoin II: 1, 1
- pectin degradation I: 1, 1
- dimethyl sulfoxide degradation: 1, 10
- mycothiol biosynthesis: 1, 1
- 1D-myo-inositol hexakisphosphate biosynthesis III (Spirodela polyrrhiza): 1, 1
- 1D-myo-inositol hexakisphosphate biosynthesis IV (Dictyostelium): 1, 1
- phosphatidylinositol biosynthesis I (bacteria): 1, 1
- di-myo-inositol phosphate biosynthesis: 1, 1
- 5,6-dimethylbenzimidazole biosynthesis II (anaerobic): 1, 1
- PWY-8095: 1, 1
- PWY-8096: 1, 1
- PWY-8097: 1, 1
- NA-TRANSLOCATING-RNF: 1, 4
- (1,4)-beta-D-xylan degradation: 1, 1
- trehalose biosynthesis V: 1, 1

Biomass reaction Bacterial Gram-negative biomass reaction: 34.9229 H2O + 0.00338811 TPP + 0.00338811 Riboflavin + 0.00729432 Fe2+ + 0.00729432 fe3 + 40.1655 ATP + 0.00338811 NAD + 0.249808 L-Glutamate + 0.249808 L-Glutamine + 0.00338811 GSH + 0.00338811 NADP + 0.00338811 CoA + 0.136423 UTP + 0.00338811 FAD + 0.00338811 Pyridoxal phosphate + 0.145888 L-Methionine + 0.00338811 S-Adenosyl-L-methionine + 0.204843 L-Serine + 0.487626 L-Alanine + 0.00338811 Heme + 0.203371 GTP + 0.228825 L-Aspartate + 0.581554 Glycine + 0.32575 L-Lysine + 0.228825 L-Asparagine + 0.00729432 Sulfate + 0.280785 L-Arginine + 0.126317 CTP + 0.00338811 Putrescine + 0.0539586 L-Tryptophan + 0.175865 L-Phenylalanine + 0.1309 L-Tyrosine + 0.240815 L-Threonine + 0.0869334 L-Cysteine + 0.00338811 Tetrahydrofolate + 0.00338811 10-Formyltetrahydrofolate + 0.00338811 5-Methyltetrahydrofolate + 0.427672 L-Leucine + 0.0246833 dATP + 0.0899311 L-Histidine + 0.401692 L-Valine + 0.209839 L-Proline + 0.025486 dGTP + 0.00338811 Spermidine + 0.0246833 TTP + 0.275789 L-Isoleucine + 0.025486 dCTP + 0.00338811 Siroheme + 0.00338811 Calomide + 0.00729432 Cl- + 0.0137989 Bactoprenyl diphosphate + 0.00729432 Mn2+ + 0.00729432 Zn2+ + 0.00729432 Co2+ + 0.00338811 ACP + 0.00729432 Ca2+ + 0.00729432 Cu2+ + 0.00729432 K+ + 0.00338811 Menaquinone 8 + 0.00338811 2-Demethylmenaquinone 8 + 0.00729432 Mg + 0.0104045 Phosphatidylglycerol dioctadecanoyl + 0.0104045 phosphatidylethanolamine dioctadecanoyl + 0.0104045 Diisoheptadecanoylphosphatidylethanolamine + 0.0104045 Dianteisoheptadecanoylphosphatidylethanolamine + 0.0104045 Diisoheptadecanoylphosphatidylglycerol + 0.0104045 Dianteisoheptadecanoylphosphatidylglycerol + 0.0104045 Stearoylcardiolipin (B. subtilis) + 0.0104045 Isoheptadecanoylcardiolipin (B. subtilis) + 0.0104045 Anteisoheptadecanoylcardiolipin (B. subtilis) + 0.0137989 core oligosaccharide lipid A + 0.0137989 Peptidoglycan polymer (n subunits) => 0.731926 PPi + 39.9927 Phosphate + 40 H+ + 40 ADP + 0.00338811 Dimethylbenzimidazole + 0.00338811 Cobinamide + 0.00338811 apo-ACP + 0.0137989 Peptidoglycan polymer (n-1 subunits) + Biomass